INTRACELLULAR DEMAND in an organism or community that the file does not name
Subsystem of reduced_model_S30 (LewisLabUCSD/iCHO3K), a genome-scale metabolic model of an organism or community that the file does not name. It holds 7 reactions.

Boundary reactions, nucleus, leaves the system: 1-alpha,25-dihydroxyvitamin d3.
Boundary reactions, endoplasmic reticulum, leaves the system: glucosyl, fucosyl-polypeptide; rac-4-hydroxy-4-o-(beta-d-glucuronide)-all-trans-retinoate; glycophosphatidylinositol (gpi) signal sequence (c-terminal peptide).
Boundary reactions, Golgi apparatus, leaves the system: n-acetylneuraminate, galactosyl, n-acetylglucosaminyl, fucosyl-polypeptide; alpha dystroglycan.
Boundary reactions, lysosome, leaves the system: protein-linked asparagine residue (n-glycosylation site).